192222.6 (emmamglass/PATHGENN): Cysteine and methionine metabolism
Organism: Campylobacter jejuni subsp. jejuni NCTC 11168 = ATCC 700819
23 reactions and 20 genes.
The model file names no subsystems; reactions are grouped by the subsystem or pathway that their identifiers have in BiGG, VMH, KEGG or MetaCyc, so a group may be only a fragment of its pathway.
Identifiers like cjn:ICDCCJ07001_110 are KEGG genes, often of other species, which seem to stand in for this genome's matching genes.

1. 5'-methylthioadenosine nucleosidase (rxn30734_c), EC 3.2.2.16, 3.2.2.9
   5-Methylthioadenosine + H2O <-> 5-Methylthio-D-ribose + Adenine  (cytosol)
   Genes: ctak:4412677_00182 or cjn:ICDCCJ07001_110

2. S-Adenosyl-L-homocysteine homocysteinylribohydrolase (rxn00143_c), EC 3.2.2.9
   S-Adenosyl-homocysteine + H2O <-> S-Ribosylhomocysteine + Adenine  (cytosol)
   Genes: ctak:4412677_00182 or cjn:ICDCCJ07001_110

3. S-(5-deoxy-D-ribos-5-yl)-L-homocysteine homocysteine-lyase[(4S)-4,5-dihydroxypentan-2,3-dione-forming] (rxn14169_c), EC 4.4.1.21
   S-Ribosylhomocysteine -> N-(3-Oxododecanoyl)homoserine lactone + Homocysteine  (cytosol)
   Genes: cje:Cj1198

4. 5-Methyltetrahydrofolate:L-homocysteine S-methyltransferase (rxn35345_c), EC 2.1.1.13
   Homocysteine + 5-Methyltetrahydrofolate <-> L-Methionine + Tetrahydrofolate  (cytosol)
   Genes: daa:AKL17_2636

5. L-Methionine methanethiol-lyase (deaminating) (rxn30731_c), EC 4.4.1.11
   H2O + L-Methionine -> MTTL + NH3 + 2-Oxobutyrate  (cytosol)
   Genes: cbi:CLJ_B0032

6. Methionine Adenosyltransferase (rxn28979_c), EC 2.5.1.6
   H2O + ATP + L-Methionine -> Phosphate + PPi + S-Adenosyl-L-methionine + H+  (cytosol)
   Genes: cje:Cj1096c

7. DNA (cytosine-5-)-methyltransferase (rxn35283_c), EC 2.1.1.37
   DNA cytosine + S-Adenosyl-L-methionine <-> DNA 5-methylcytosine + S-Adenosyl-homocysteine + H+  (cytosol)
   Genes: dsw:QR90_05065

8. 5-Methyltetrahydropteroyltriglutamate---Homocysteine S-Methyltransferase (rxn35284_c), EC 2.1.1.14
   Homocysteine + 5-Methyltetrahydropteroyltri-L-glutamate -> L-Methionine + Tetrahydropteroyltri-L-glutamate  (cytosol)
   Genes: cje:Cj1201

9. 5-Methylthio-5-deoxy-D-ribose-1-phosphate ketol-isomerase (rxn03057_c), EC 5.3.1.23
   methylthioribose-1-phosphate <-> methylthioribulose-1-phosphate  (cytosol)
   Genes: aae:aq_2114

10. Serine Acetyltransferase (rxn27109_c), EC 2.3.1.30
   Acetyl-CoA + L-Serine <-> O-Acetyl-L-serine + CoA  (cytosol)
   Genes: cje:Cj0763c or lic:LIC_12184

11. Cysteine Synthase (rxn32343_c), EC 2.5.1.47, 2.5.1.65
   H2S + O-Acetyl-L-serine -> Acetate + L-Cysteine  (cytosol)
   Genes: cje:Cj0912c

12. L-Cysteine Hydrogen-Sulfide-Lyase (Deaminating; Pyruvate-Forming) (rxn33352_c), EC 4.1.99.1, 4.4.1.1, 4.4.1.28
   H2O + L-Cysteine -> H2S + NH3 + Pyruvate + H+  (cytosol)
   Genes: cjj:CJJ81176_1392 or cjb:BN148_1393

13. L-Cystine L-Cysteine-Lyase (Deaminating) (rxn01735_c), EC 4.4.1.1, 4.4.1.8
   L-Cystine + H2O <-> Thiocysteine + NH3 + Pyruvate  (cytosol)
   Genes: cjj:CJJ81176_1392 or cjb:BN148_1393

14. O-Acetyl-L-Homoserine:Hydrogen Sulfide S-(3-Amino-3-Carboxypropyl)Transferase (rxn35281_c), EC 2.5.1.49, 4.2.99.10
   O-Acetyl-L-homoserine + H2S -> Acetate + Homocysteine  (cytosol)
   Genes: cje:Cj1727c

15. CGT (rxn34671_c), EC 2.6.1.1, 2.6.1.3
   L-Glutamate + Mercaptopyruvate <-> 2-Oxoglutarate + L-Cysteine  (cytosol)
   Genes: cje:Cj0762c

16. L-Cysteate:2-oxoglutarate aminotransferase (rxn33740_c), EC 2.6.1.1
   L-Cysteate + 2-Oxoglutarate <-> 3-Sulfopyruvate + L-Glutamate  (cytosol)
   Genes: cje:Cj0762c

17. 3-Sulfino-L-Alanine:2-Oxoglutarate Aminotransferase (rxn33295_c), EC 2.6.1.1
   3-Sulfinoalanine + 2-Oxoglutarate <-> 3-Sulfinopyruvate + L-Glutamate  (cytosol)
   Genes: cje:Cj0762c

18. (R)-2-hydroxyacid:NAD+ oxidoreductase (rxn04934_c), EC 1.1.1.272, 1.1.1.337
   (2R)-3-Sulfolactate + NAD <-> NADH + H+ + 3-Sulfopyruvate  (cytosol)
   Genes: cje:Cj0532

19. Beta-cystathionase (rxn30634_c), EC 4.4.1.8
   (2R)-2-azaniumyl-4-{[(2R)-2-azaniumyl-2-carboxylatoethyl]sulfanyl}butanoate + H2O -> NH3 + Pyruvate + Homocysteine  (cytosol)
   Genes: cjj:CJJ81176_1392 or cjb:BN148_1393

20. 3-Mercaptolactate:NAD+ oxidoreductase (rxn02228_c), EC 1.1.1.27
   3-Mercaptolactate + NAD <-> Mercaptopyruvate + NADH + H+  (cytosol)
   Genes: cje:Cj1167

21. L-Serine hydro-lyase (deaminating) (rxn00426_c), EC 4.3.1.17
   L-Serine <-> Dehydroalanine + H2O  (cytosol)
   Genes: cje:Cj1624c

22. Homoserine O-Succinyltransferase (rxn33981_c), EC 2.3.1.46
   Succinyl-CoA + L-Homoserine -> O-Succinyl-L-homoserine + CoA  (cytosol)
   Genes: cje:Cj1726c

23. Acetyl-CoA:L-homoserine O-acetyltransferase (rxn01303_c), EC 2.3.1.31
   Acetyl-CoA + L-Homoserine -> CoA + O-Acetyl-L-homoserine  (cytosol)
   Genes: cje:Cj1726c